Path2Models BMID000000142838: Aflatoxin biosynthesis
Organism: Neisseria meningitidis serogroup A (strain WUE 2594)
1 reaction and 4 genes.
The model assigns no subsystems; reactions are grouped by the KEGG pathway of their KEGG reaction, so a group may be only a fragment of its pathway. Arrows are two-way because the pipeline did not curate directions.

1. Acetyl-CoA:carbon-dioxide ligase (ADP-forming) (MNXR358_i), EC 6.4.1.2
   H(+) + malonyl-CoA(5-) + ADP + phosphate <=> acetyl-CoA(4-) + ATP + bicarbonate  (intracellular)
   Genes: NMAA_0288 or NMAA_0289 or NMAA_0515 or NMAA_0904
   KEGG R00742

Genes: NMAA_0288, NMAA_0289, NMAA_0515, NMAA_0904